One subsystem of 163665.0 (lanl/friendlyNets), a genome-scale metabolic model of Dysgonomonas mossii: 15 reactions and 16 genes.
The model file names no subsystems; reactions are grouped by the subsystem or pathway that their identifiers have in BiGG, VMH, KEGG or MetaCyc, so a group may be only a fragment of its pathway.

- Acetyl-CoA + L-Serine → CoA + O-Acetyl-L-serine in the cytosol. acetyl-CoA:L-serine O-acetyltransferase (EC 2.3.1.30), encoded by MBN9301299.1.
- H2S + O-Acetyl-L-serine → Acetate + L-Cysteine in the cytosol. O3-acetyl-L-serine:hydrogen-sulfide 2-amino-2-carboxyethyltransferase (EC 2.5.1.47, 2.5.1.65), encoded by MBN9301921.1.
- H2O + L-Cysteine → NH3 + Pyruvate + H+ + H2S in the cytosol. L-Cysteine hydrogen-sulfide-lyase (deaminating; pyruvate-forming) (EC 4.1.99.1, 4.4.1.1, 4.4.1.28), encoded by MBN9300239.1.
- O-Succinyl-L-homoserine + H2S → Succinate + Homocysteine in the cytosol. O4-succinyl-L-homoserine:hydrogen sulfide S-(3-amino-3-carboxypropyl)transferase (EC 2.5.1.-, 2.5.1.48), encoded by MBN9301922.1 or MBN9301506.1.
- L-Cysteine + O-Succinyl-L-homoserine ⇌ (2R)-2-azaniumyl-4-{[(2R)-2-azaniumyl-2-carboxylatoethyl]sulfanyl}butanoate + Succinate + H+ in the cytosol. O-Succinyl-L-homoserine succinate-lyase (adding cysteine) (EC 2.5.1.48, 4.2.99.9), encoded by MBN9301922.1 or MBN9301506.1.
- Homocysteine + 5-Methyltetrahydrofolate ⇌ L-Methionine + Tetrahydrofolate in the cytosol. 5-Methyltetrahydrofolate:L-homocysteine S-methyltransferase (EC 2.1.1.13), encoded by MBN9300422.1.
- H2O + ATP + L-Methionine → Phosphate + PPi + S-Adenosyl-L-methionine + H+ in the cytosol. ATP:L-methionine S-adenosyltransferase (EC 2.5.1.6), encoded by MBN9303327.1.
- H2O + L-Methionine + trdox ⇌ L-Methionine S-oxide + trdrd in the cytosol. L-methionine:oxidized-thioredoxin S-oxidoreductase (EC 1.8.4.13, 1.8.4.14), encoded by MBN9301087.1.
- O-Acetyl-L-homoserine + H2S2O3 + trdrd → Acetate + H+ + Sulfite + Homocysteine + trdox in the cytosol. O-acetyl-L-homoserine acetate-lyase (L-homocysteine forming), encoded by MBN9301922.1 or MBN9301506.1.
- H2O + S-Adenosyl-homocysteine ⇌ Homocysteine + Adenosine in the cytosol. S-Adenosyl-L-homocysteine hydrolase (EC 3.3.1.1), encoded by MBN9302281.1.
- H2S + O-Acetyl-L-homoserine → Acetate + Homocysteine in the cytosol. O-acetyl-L-homoserine:hydrogen sulfide S-(3-amino-3-carboxypropyl)transferase (EC 2.5.1.49, 4.2.99.10), encoded by MBN9301922.1 or MBN9301506.1.
- 2-Oxoglutarate + L-Cysteine ⇌ Mercaptopyruvate + L-Glutamate in the cytosol. L-Cysteine:2-oxoglutarate aminotransferase (EC 2.6.1.1, 2.6.1.3), encoded by MBN9301196.1 or MBN9302446.1 or MBN9303485.1 or MBN9303037.1 or MBN9303188.1.
- 5-Methylthioadenosine + H2O ⇌ Adenine + 5-Methylthio-D-ribose in the cytosol. Methylthioadenosine methylthioribohydrolase (EC 3.2.2.16, 3.2.2.9), encoded by MBN9301002.1 and MBN9301002.1.
- H2O + S-Adenosyl-homocysteine ⇌ S-Ribosylhomocysteine + Adenine in the cytosol. S-Adenosyl-L-homocysteine homocysteinylribohydrolase (EC 3.2.2.9), encoded by MBN9301002.1.
- Succinyl-CoA + L-Homoserine → CoA + O-Succinyl-L-homoserine in the cytosol. Succinyl-CoA:L-homoserine O-succinyltransferase (EC 2.3.1.46), encoded by MBN9302401.1.

Subsystem: Cysteine and methionine metabolism